A KEGG organism pathway
Organism: Streptococcus salivarius 57.I (Prokaryotes > Bacteria > Bacilli > Streptococcus)
The steps and any description are KEGG's general ones. This genome's genes are matched to them by orthology.

## Reactions
L-Selenocysteine => L-Alanine + Hydrogen selenide. L-Selenocysteine + Reduced acceptor <=> Hydrogen selenide + L-Alanine + Acceptor (R03599, EC 4.4.1.16). Catalysed by cysteine desulfurase / selenocysteine lyase: sufS (Ssal_02008).
L-Selenocysteine => L-Selenocystathionine. O-Phosphorylhomoserine + L-Selenocysteine <=> L-Selenocystathionine + Orthophosphate (R04944, EC 2.5.1.48). Catalysed by cystathionine gamma-synthase: metB (Ssal_01840).
L-Selenocystathionine => Selenohomocysteine. L-Selenocystathionine + H2O <=> Selenohomocysteine + Ammonia + Pyruvate (R04941, EC 4.4.1.13). Catalysed by cysteine-S-conjugate beta-lyase: malY (Ssal_01839).
Selenohomocysteine => L-Selenomethionine. Selenohomocysteine + 5-Methyltetrahydropteroyltri-L-glutamate <=> L-Selenomethionine + Tetrahydropteroyltri-L-glutamate (R09365, EC 2.1.1.14). Catalysed by 5-methyltetrahydropteroyltriglutamate--homocysteine methyltransferase: metE (Ssal_00933).
L-Selenomethionine => Selenomethionyl-tRNA(Met). ATP + L-Selenomethionine + tRNA(Met) <=> AMP + Diphosphate + Selenomethionyl-tRNA(Met) (R04773, EC 6.1.1.10). Catalysed by methionyl-tRNA synthetase: metG (Ssal_01745).
L-Selenocysteine => L-Selenocystathionine. O-Succinyl-L-homoserine + L-Selenocysteine <=> L-Selenocystathionine + Succinate (R04946, EC 2.5.1.48). Catalysed by cystathionine gamma-synthase: metB.
Selenite => Hydrogen selenide. Hydrogen selenide + 3 NADP+ + 3 H2O <=> Selenite + 3 NADPH + 5 H+ (R03596, EC 1.8.1.9). Catalysed by thioredoxin reductase (NADPH): trxB (Ssal_00386).
Methylselenic acid => Methaneselenol. 2 NADPH + 2 H+ + Methylselenic acid <=> 2 NADP+ + 2 H2O + Methaneselenol (R09372, EC 1.8.1.9). Catalysed by thioredoxin reductase (NADPH): trxB.

The pathway described above: Selenocompound metabolism - Streptococcus salivarius 57.I
KEGG pathway stf00450
Class: Metabolism > Metabolism of other amino acids
